Cardiolipin Biosynthesis CL(10:0/i-12:0/i-13:0/i-16:0) (SMP0180473)

Organism: Homo sapiens
Category: Metabolic

Reactions among these elements
1. Dihydroxyacetone phosphate + NADH => Glycerol 3-phosphate + NAD; catalyst: Glycerol-3-phosphate dehydrogenase [NAD(+)], cytoplasmic (GPD1)
2. Decanoyl-CoA + Glycerol 3-phosphate => Coenzyme A + LysoPA(10:0/0:0); catalyst: Glycerol-3-phosphate acyltransferase (GPAM), glycerol-3-phosphate acyltransferase
3. LysoPA(10:0/0:0) + Isododecanoyl-CoA => Coenzyme A + PA(10:0/i-12:0); catalyst: 1-Acyl-sn-glycerol-3-phosphate acyltransferase epsilon

Proteins
Glycerol-3-phosphate dehydrogenase [NAD(+)], cytoplasmic (GPD1, P21695); 1-Acyl-sn-glycerol-3-phosphate acyltransferase epsilon (AGPAT5, Q9NUQ2); Phosphatidate cytidylyltransferase 2 (CDS2, O95674); CDP-diacylglycerol--glycerol-3-phosphate 3-phosphatidyltransferase, mitochondrial (PGS1, Q32NB8); Phosphatidylglycerophosphatase and protein-tyrosine phosphatase 1 (PTPMT1, Q8WUK0); Cardiolipin synthase (CRLS1, Q9UJA2); Glycerol-3-phosphate acyltransferase

Genes in the diagram
GPAM

Metabolites
CDP-DG(i-13:0/i-16:0); Coenzyme A; Cytidine monophosphate; Cytidine triphosphate; Decanoyl-CoA; Dihydroxyacetone phosphate; Glycerol 3-phosphate; Hydrogen Ion; Isododecanoyl-CoA; LysoPA(10:0/0:0); NAD; NADH; PA(10:0/i-12:0); PG(16:0/16:0); Phosphate; Pyrophosphate; Water

Summary
Cardiolipin (CL) is an important component of the inner mitochondrial membrane where it constitutes about 20% of the total lipid composition. It is essential for the optimal function of numerous enzymes that are involved in mitochondrial energy metabolism (Wikipedia). Cardiolipin biosynthesis occurs mainly in the mitochondria, but there also exists an alternative synthesis route for CDP-diacylglycerol that takes place in the endoplasmic reticulum. This second route may supplement this pathway. All membrane-localized enzymes are coloured dark green in the image. First, dihydroxyacetone phosphate (or glycerone phosphate) from glycolysis is used by the cytosolic enzyme glycerol-3-phosphate dehydrogenase [NAD(+)] to synthesize sn-glycerol 3-phosphate. Second, the mitochondrial outer membrane enzyme glycerol-3-phosphate acyltransferase esterifies an acyl-group to the sn-1 position of sn-glycerol 3-phosphate to form 1-acyl-sn-glycerol 3-phosphate (lysophosphatidic acid or LPA). Third, the enzyme 1-acyl-sn-glycerol-3-phosphate acyltransferase converts LPA into phosphatidic acid (PA or 1,2-diacyl-sn-glycerol 3-phosphate) by esterifying an acyl-group to the sn-2 position of the glycerol backbone. PA is then transferred to the inner mitochondrial membrane to continue cardiolipin synthesis. Fourth, magnesium-dependent phosphatidate cytidylyltransferase catalyzes the conversion of PA into CDP-diacylglycerol. Fifth, CDP-diacylglycerol--glycerol-3-phosphate 3-phosphatidyltransferase synthesizes phosphatidylglycerophosphate (PGP). Sixth, phosphatidylglycerophosphatase and protein-tyrosine phosphatase dephosphorylates PGP to form phosphatidylglycerol (PG). Last, cardiolipin synthase catalyzes the synthesis of cardiolipin by transferring a phosphatidyl group from a second CDP-diacylglycerol to PG. It requires a divalent metal cation cofactor.

References
PMID 16678169, PMID 21173190, PMID 22409430, PMID 18238778, PMID 16460752, PMID 24549054, PMID 7772607, PMID 14702039, PMID 17974005